thiamine salvage II in an organism or community that the file does not name
Subsystem of bin_013 (David-Lee86/min-com-choc), a genome-scale metabolic model of an organism or community that the file does not name. It holds 3 reactions and 4 genes.

reaction | equation | compartment | EC | gene rule | PMID
ATP:4-methyl-5-(2-hydroxyethyl)-thiazole 2-phosphotransferase | ATP + 5-(2-hydroxyethyl)-4-methylthiazole → H+ + ADP + 4-methyl-5-(2-phosphooxyethyl)thiazole | cytosol | - | bin_013_contig67_56275_57093_+ | -
2-Methyl-4-amino-5-hydroxymethylpyrimidine-diphosphate:4-methyl-5- | 4-methyl-5-(2-phosphooxyethyl)thiazole + 4-amino-2-methyl-5-(diphosphooxymethyl)pyrimidine + H+ → thiamine phosphate + diphosphate | cytosol | - | bin_013_contig66_10171_10818_- | -
ATP:thiamin-phosphate phosphotransferase | thiamine phosphate + ATP → thiamine diphosphate + ADP | cytosol | - | (bin_013_contig5_54418_55248_+) or (bin_013_contig5_54272_54490_+) | -

Genes: bin_013_contig66_10171_10818_-, bin_013_contig5_54418_55248_+, bin_013_contig5_54272_54490_+, bin_013_contig67_56275_57093_+